De Novo Triacylglycerol Biosynthesis TG(16:1(9Z)/18:0/24:0) (SMP0089532, PW090552)

Organism: Rattus norvegicus
Category: Metabolic

Description
A triglyceride (TG, triacylglycerol, TAG, or triacylglyceride) is an ester derived from glycerol and three fatty acids. Triglycerides are the main constituents of body fat in humans and other animals, as well as vegetable fat. They are also present in the blood to enable the bidirectional transference of adipose fat and blood glucose from the liver, and are a major component of human skin oils (Wikipedia). De novo biosynthesis of triglycerides is also known as the phosphatidic acid pathway, and it is mainly associated with the liver and adipose tissue. All membrane-localized enzymes are coloured dark green in the image. First, dihydroxyacetone phosphate (or glycerone phosphate) from glycolysis is used by the cytosolic enzyme glycerol-3-phosphate dehydrogenase [NAD(+)] to synthesize sn-glycerol 3-phosphate. Second, the mitochondrial outer membrane enzyme glycerol-3-phosphate acyltransferase esterifies an acyl-group to the sn-1 position of sn-glycerol 3-phosphate to form 1-acyl-sn-glycerol 3-phosphate (lysophosphatidic acid or LPA). The next three steps are localized to the endoplasmic reticulum membrane. The enzyme 1-acyl-sn-glycerol-3-phosphate acyltransferase converts LPA into phosphatidic acid (1,2-diacyl-sn-glycerol 3-phosphate) by esterifying an acyl-group to the sn-2 position of the glycerol backbone. Next, magnesium-dependent phosphatidate phosphatase catalyzes the conversion of phosphatidic acid into diacylglycerol. Last, the enzyme diacylglycerol O-acyltransferase synthesizes triacylglycerol from diacylglycerol and a fatty acyl-CoA.

Reactions and transport
1. NADH + Dihydroxyacetone phosphate + Hydrogen Ion => NAD + Glycerol 3-phosphate; enzyme: Glycerol-3-phosphate dehydrogenase [NAD(+)], cytoplasmic (Gpd1l)
2. Palmitoleyl-CoA + Glycerol 3-phosphate => Coenzyme A + LPA(16:1(9Z)/0:0); enzyme: Glycerol-3-phosphate acyltransferase 2, mitochondrial (Gpat2)
3. Transport: LPA(16:1(9Z)/0:0) [Mitochondrial Outer Membrane] => LPA(16:1(9Z)/0:0) [Endoplasmic Reticulum Membrane]
4. Stearoyl-CoA + LPA(16:1(9Z)/0:0) => Coenzyme A + PA(16:1(9Z)/18:0); enzyme: 1-acylglycerol-3-phosphate O-acyltransferase 1
5. PA(16:1(9Z)/18:0) + Water => Phosphate + DG(16:1(9Z)/18:0/0:0); enzyme: Lipin 2
6. Tetracosanoyl-CoA + DG(16:1(9Z)/18:0/0:0) => Coenzyme A + TG(16:1(9Z)/18:0/24:0); enzyme: Diacylglycerol O-acyltransferase (Dgat1)

Linked pathways
Glycolysis via Dihydroxyacetone phosphate

Proteins
Glycerol-3-phosphate dehydrogenase [NAD(+)] (Gpd1l, D3ZAP9); Glycerol-3-phosphate acyltransferase 2, mitochondrial (Gpat2, D3ZI76); 1-acylglycerol-3-phosphate O-acyltransferase 1; Lipin 2; Diacylglycerol O-acyltransferase 1 (Dgat1, Q9ERM3)

Metabolites
Coenzyme A; DG(16:1(9Z)/18:0/0:0); Dihydroxyacetone phosphate; Glycerol 3-phosphate; Hydrogen Ion; LPA(16:1(9Z)/0:0); NAD; NADH; PA(16:1(9Z)/18:0); Palmitoleyl-CoA; Phosphate; Stearoyl-CoA; TG(16:1(9Z)/18:0/24:0); Tetracosanoyl-CoA; Water